Shikimate Pathway in Arabidopsis thaliana
Subsystem of Model Exported from COBRA Toolbox (emilpaulitz/PCM), a genome-scale metabolic model of Arabidopsis thaliana. It holds 7 reactions and 4 genes.

1. 5-O-(1-Carboxyvinyl)-3-phosphoshikimate phosphate-lyase (chorismate-forming), EC 4.2.3.5
   5-Enolpyruvyl-shikimate-3-phosphate → Orthophosphate + Chorismate  (chloroplast)
   Genes: LOC109832817 or LOC109832832
   Rhea 21020, 21021; KEGG R01714; MetaNetX MNXR96709

2. Phosphoenolpyruvate:D-erythrose-4-phosphate C-(1-carboxyvinyl)transferase (phosphate hydrolysing, 2-carboxy-2-oxoethyl-forming), EC 2.5.1.54
   H2O, water + Phosphoenolpyruvate + Erythrose 4-phosphate ⇌ Orthophosphate + 3-Deoxy-D-arabino-heptulosonate-7-phosphate  (chloroplast)
   Genes: lcl_NC_033796.1_prot_XP_020257456.1_2509 or lcl_NC_033800.1_prot_XP_020272438.1_3239
   Rhea 14717, 14718; KEGG R01826; MetaNetX MNXR97218

3. 2-Dehydro-3-deoxy-D-arabino-heptonate 7-phosphate phosphate-lyase (cyclyzing), EC 4.2.3.4
   3-Deoxy-D-arabino-heptulosonate-7-phosphate → Orthophosphate + 3-Dehydroquinate  (chloroplast)
   Rhea 21968, 21969; KEGG R03083; MetaNetX MNXR153354

4. 3-dehydroquinate hydro-lyase, EC 4.2.1.10
   3-Dehydroquinate ⇌ H2O, water + 3-Dehydroshikimate  (chloroplast)
   Rhea 21096, 21097; KEGG R03084; MetaNetX MNXR153359

5. shikimate:NADP+ 3-oxidoreductase, EC 1.1.1.25, 1.1.1.282
   Nicotinamide adenine dinucleotide phosphate - reduced + H+, proton + 3-Dehydroshikimate → Nicotinamide adenine dinucleotide phosphate + Shikimate  (chloroplast)
   Rhea 17737, 17738; KEGG R02413; MetaNetX MNXR104378

6. SA kinase, EC 2.7.1.71
   Adenosine 5-triphosphate + Shikimate → Adenosine 5-diphosphate + H+, proton + Shikimate 3-phosphate  (chloroplast)
   Rhea 13121, 13122; KEGG R02412; MetaNetX MNXR104379

7. phosphoenolpyruvate:3-phosphoshikimate 5-O-(1-carboxyvinyl)-transferase, EC 2.5.1.19
   Phosphoenolpyruvate + Shikimate 3-phosphate ⇌ Orthophosphate + 5-Enolpyruvyl-shikimate-3-phosphate  (chloroplast)
   Rhea 21256, 21257; KEGG R03460; MetaNetX MNXR103226

Genes: LOC109832817, LOC109832832, lcl_NC_033796.1_prot_XP_020257456.1_2509, lcl_NC_033800.1_prot_XP_020272438.1_3239